A KEGG organism pathway
Organism: Streptomyces sp. ID38640 (Prokaryotes > Bacteria > Actinomycetota > Streptomyces)
Derived from the reference map by orthology, which does not show that the pathway is active here.
Only part of this genome's gene assignments is listed here. (part 4 of 4)

[Further reactions]
Prunasin <=> Amygdalin. Prunasin + D-Glucose <=> Amygdalin + H2O (R02985, EC 3.2.1.21). Catalysed by beta-glucosidase: G7Z12_03455, G7Z12_25175.
Quercetin <=> Isoquercitrin. Isoquercitrin + H2O <=> Quercetin + beta-D-Glucose (R13065, EC 3.2.1.21). Catalysed by beta-glucosidase: G7Z12_03455, G7Z12_25175.
4-Coumaryl alcohol <=> p-Hydroxyphenyl lignin (R04007, EC 1.11.1.21). Catalysed by catalase-peroxidase: katG.
Coniferyl alcohol <=> Guaiacyl lignin (R02596, EC 1.11.1.21). Catalysed by catalase-peroxidase: katG.
Sinapyl alcohol <=> Syringyl lignin (R03919, EC 1.11.1.21). Catalysed by catalase-peroxidase: katG.
Itaconate <=> Itaconyl-CoA. ATP + Itaconate + CoA <=> ADP + Orthophosphate + Itaconyl-CoA (R02404, EC 6.2.1.5). Catalysed by succinyl-CoA synthetase alpha subunit: sucD; succinyl-CoA synthetase beta subunit: sucC.
2-Deoxy-5-keto-D-gluconic acid 6-phosphate <=> 2-Deoxy-5-keto-D-gluconic acid. 2-Deoxy-5-keto-D-gluconic acid + ATP <=> 2-Deoxy-5-keto-D-gluconic acid 6-phosphate + ADP (R05661, EC 2.7.1.92). Catalysed by 5-dehydro-2-deoxygluconokinase: iolC (G7Z12_24310).
D-Fructose 6-phosphate <=> D-Fructose 1,6-bisphosphate. Diphosphate + D-Fructose 6-phosphate <=> Orthophosphate + D-Fructose 1,6-bisphosphate (R00764, EC 2.7.1.90). Catalysed by ATP-dependent phosphofructokinase / diphosphate-dependent phosphofructokinase: G7Z12_11120, G7Z12_27335.
GDP <=> GTP. GTP + Pyruvate <=> GDP + Phosphoenolpyruvate (R00430, EC 2.7.1.40). Catalysed by pyruvate kinase: pyk.
GTP <=> 3',5'-Cyclic GMP. GTP <=> 3',5'-Cyclic GMP + Diphosphate (R00434, EC 4.6.1.1). Catalysed by adenylate cyclase: G7Z12_13350.
Guanine <=> GMP. GMP + Diphosphate <=> Guanine + 5-Phospho-alpha-D-ribose 1-diphosphate (R01229, EC 2.4.2.8). Catalysed by hypoxanthine phosphoribosyltransferase: hpt (G7Z12_15940).
Xanthine <=> Xanthosine 5'-phosphate. Xanthosine 5'-phosphate + Diphosphate <=> Xanthine + 5-Phospho-alpha-D-ribose 1-diphosphate (R02142, EC 2.4.2.8). Catalysed by hypoxanthine phosphoribosyltransferase: hpt.
dGTP <=> dGMP. dGTP + H2O <=> dGMP + Diphosphate (R01855, EC 3.6.1.-). Catalysed by XTP/dITP diphosphohydrolase: rdgB (G7Z12_23610).
Tetrahydrofolate <=> 10-Formyltetrahydrofolate. 10-Formyltetrahydrofolate + H2O <=> Formate + Tetrahydrofolate (R00944, EC 3.5.1.10). Catalysed by formyltetrahydrofolate deformylase: purU (G7Z12_14425).
Adenylyl sulfate <=> P1,P4-Bis(5'-adenosyl)tetraphosphate. Adenylyl sulfate + ATP <=> Sulfate + P1,P4-Bis(5'-adenosyl)tetraphosphate (R01618, EC 2.7.7.53). Catalysed by ATP adenylyltransferase: G7Z12_30695.
P1,P4-Bis(5'-adenosyl)tetraphosphate <=> ADP. ADP + ATP <=> Orthophosphate + P1,P4-Bis(5'-adenosyl)tetraphosphate (R00126, EC 2.7.7.53). Catalysed by ATP adenylyltransferase: G7Z12_30695.
ATP <=> 3',5'-Cyclic AMP. ATP <=> 3',5'-Cyclic AMP + Diphosphate (R00089, EC 4.6.1.1). Catalysed by adenylate cyclase: G7Z12_13350.
dATP <=> dADP. dATP + Pyruvate <=> dADP + Phosphoenolpyruvate (R01138, EC 2.7.1.40). Catalysed by pyruvate kinase: pyk.
Cob(I)yrinate a,c diamide <=> Adenosyl cobyrinate a,c diamide. Cob(I)yrinate a,c diamide + ATP <=> Adenosyl cobyrinate a,c diamide + Triphosphate (R05220, EC 2.5.1.17). Catalysed by cob(I)alamin adenosyltransferase: cobO.
Inosine <=> Hypoxanthine. Inosine + H2O <=> Hypoxanthine + D-Ribose (R01770, EC 3.2.2.2). Catalysed by inosine/uridine nucleosidase: G7Z12_03960.
IMP <=> Hypoxanthine. IMP + Diphosphate <=> Hypoxanthine + 5-Phospho-alpha-D-ribose 1-diphosphate (R01132, EC 2.4.2.8). Catalysed by hypoxanthine phosphoribosyltransferase: hpt.
Dimethylallyl diphosphate <=> tRNA containing 6-isopentenyladenosine. Dimethylallyl diphosphate + tRNA adenine <=> Diphosphate + tRNA containing 6-isopentenyladenosine (R01122, EC 2.5.1.75). Catalysed by tRNA dimethylallyltransferase: miaA (G7Z12_09505).
3-Methyl-2-oxobutanoic acid <=> L-Valine. L-Valine + Pyruvate <=> 3-Methyl-2-oxobutanoic acid + L-Alanine (R01215, EC 2.6.1.66). Catalysed by alanine-synthesizing transaminase: G7Z12_04995.
3-Methyl-2-oxobutanoic acid <=> [Dihydrolipoyllysine-residue (2-methylpropanoyl)transferase] S-(2-methylpropanoyl)dihydrolipoyllysine. 3-Methyl-2-oxobutanoic acid + Enzyme N6-(lipoyl)lysine <=> [Dihydrolipoyllysine-residue (2-methylpropanoyl)transferase] S-(2-methylpropanoyl)dihydrolipoyllysine + CO2 (R01701, EC 1.2.4.4). Catalysed by 2-oxoisovalerate dehydrogenase E1 component subunit alpha: pdhA.
2-Oxobutanoate <=> 2-(alpha-Hydroxypropyl)thiamine diphosphate. 2-Oxobutanoate + Thiamin diphosphate <=> 2-(alpha-Hydroxypropyl)thiamine diphosphate + CO2 (R10996, EC 1.2.4.4). Catalysed by 2-oxoisovalerate dehydrogenase E1 component subunit alpha: pdhA.
2-(alpha-Hydroxypropyl)thiamine diphosphate <=> Enzyme N6-(S-propyldihydrolipoyl)lysine. 2-(alpha-Hydroxypropyl)thiamine diphosphate + Enzyme N6-(lipoyl)lysine <=> Enzyme N6-(S-propyldihydrolipoyl)lysine + Thiamin diphosphate (R10997, EC 1.2.4.4). Catalysed by 2-oxoisovalerate dehydrogenase E1 component subunit alpha: pdhA.
(S)-3-Methyl-2-oxopentanoic acid <=> [Dihydrolipoyllysine-residue (2-methylpropanoyl)transferase] S-(2-methylbutanoyl)dihydrolipoyllysine. (S)-3-Methyl-2-oxopentanoic acid + Enzyme N6-(lipoyl)lysine <=> [Dihydrolipoyllysine-residue (2-methylpropanoyl)transferase] S-(2-methylbutanoyl)dihydrolipoyllysine + CO2 (R04225, EC 1.2.4.4). Catalysed by 2-oxoisovalerate dehydrogenase E1 component subunit alpha: pdhA.
alpha-D-Glucose <=> D-Fructose (R00878, EC 5.3.1.5). Catalysed by xylose isomerase: xylA (G7Z12_04780).
D-Fructose 1-phosphate <=> D-Fructose 1,6-bisphosphate. ATP + D-Fructose 1-phosphate <=> ADP + D-Fructose 1,6-bisphosphate (R13203, EC 2.7.1.56). Catalysed by 1-phosphofructokinase: pfkB (G7Z12_21815).
Uridine <=> Uracil. Uridine + H2O <=> Uracil + D-Ribose (R01080, EC 3.2.2.3). Catalysed by inosine/uridine nucleosidase: G7Z12_03960.
L-Serine <=> L-Cysteine. L-Serine + Hydrogen sulfide <=> L-Cysteine + H2O (R00891, EC 4.2.1.22). Catalysed by cystathionine beta-synthase: G7Z12_33000.
Uroporphyrinogen I <=> Coproporphyrinogen I. Uroporphyrinogen I <=> Coproporphyrinogen I + 4 CO2 (R04972, EC 4.1.1.37). Catalysed by uroporphyrinogen decarboxylase: hemE.
UMP <=> Uracil. UMP + Diphosphate <=> Uracil + 5-Phospho-alpha-D-ribose 1-diphosphate (R00966, EC 2.4.2.9). Catalysed by uracil phosphoribosyltransferase: upp (G7Z12_17330); pyrimidine operon attenuation protein / uracil phosphoribosyltransferase: pyrR (G7Z12_30915).
Thiamin diphosphate <=> Thiamin monophosphate. Thiamin diphosphate + H2O <=> Thiamin monophosphate + Orthophosphate (R00615, EC 3.6.1.-). Catalysed by ribosome biogenesis GTPase / thiamine phosphate phosphatase: rsgA.
1-Phosphatidyl-D-myo-inositol <=> Inositol 1-phosphate. 1-Phosphatidyl-D-myo-inositol + H2O <=> Inositol 1-phosphate + 1,2-Diacyl-sn-glycerol (R03332, EC 3.1.4.3). Catalysed by phospholipase C: G7Z12_10705.
Links Ubiquinol and Ubiquinone. 2 Ubiquinol + Oxygen + 4 H+ <=> 2 Ubiquinone + 2 H2O + 4 H+ (R11325, EC 7.1.1.7). Catalysed by cytochrome bd ubiquinol oxidase subunit I: G7Z12_36220; cytochrome bd ubiquinol oxidase subunit II: G7Z12_36225.
L-Homocysteine <=> L-Methionine. S-Methyl-L-methionine + L-Homocysteine <=> 2 L-Methionine (R11063, EC 2.1.1.10). Catalysed by homocysteine S-methyltransferase: mmuM (G7Z12_04750).
UDP-N-acetylmuramoyl-L-alanyl-gamma-D-glutamyl-meso-2,6-diaminopimelate <=> UDP-N-acetylmuramoyl-L-alanyl-D-glutamyl-6-carboxy-L-lysyl-D-alanyl-D-alanine. ATP + UDP-N-acetylmuramoyl-L-alanyl-gamma-D-glutamyl-meso-2,6-diaminopimelate + D-Alanyl-D-alanine <=> ADP + Orthophosphate + UDP-N-acetylmuramoyl-L-alanyl-D-glutamyl-6-carboxy-L-lysyl-D-alanyl-D-alanine (R04617, EC 6.3.2.10). Catalysed by UDP-N-acetylmuramoyl-tripeptide--D-alanyl-D-alanine ligase: murF (G7Z12_27510).
Sucrose <=> D-Glucose + D-Fructose. Sucrose + H2O <=> D-Fructose + D-Glucose (R00801, EC 3.2.1.20). Catalysed by alpha-glucosidase: G7Z12_07940.
alpha,alpha'-Trehalose 6-phosphate <=> alpha,alpha-Trehalose. alpha,alpha'-Trehalose 6-phosphate + H2O <=> alpha,alpha-Trehalose + Orthophosphate (R02778, EC 3.1.3.12). Catalysed by trehalose 6-phosphate phosphatase: otsB (G7Z12_14900).
Cellobiose <=> D-Glucose. Cellobiose + H2O <=> 2 D-Glucose (R00306, EC 3.2.1.21). Catalysed by beta-glucosidase: G7Z12_03455, G7Z12_25175.
Cellulose <=> Cellodextrin. Cellulose + H2O <=> Cellulose + Cellodextrin (R11307, EC 3.2.1.4). Catalysed by endoglucanase: G7Z12_23815.
Cellodextrin <=> Cellobiose. Cellodextrin + (n-2) H2O <=> (n-2) D-Glucose + Cellobiose (R02887, EC 3.2.1.21). Catalysed by beta-glucosidase: G7Z12_03455, G7Z12_25175.
Cellodextrin <=> Cellobiose (R11308, EC 3.2.1.4). Catalysed by endoglucanase: G7Z12_23815.
beta-D-Glucoside <=> D-Glucose. beta-D-Glucoside + H2O <=> D-Glucose + ROH (R03527, EC 3.2.1.21). Catalysed by beta-glucosidase: G7Z12_03455, G7Z12_25175.
D-Glucarate <=> 5-Dehydro-4-deoxy-D-glucarate. D-Glucarate <=> 5-Dehydro-4-deoxy-D-glucarate + H2O (R02752, EC 4.2.1.40). Catalysed by glucarate dehydratase: G7Z12_25105.
5-Dehydro-4-deoxy-D-glucarate <=> 2,5-Dioxopentanoate. 5-Dehydro-4-deoxy-D-glucarate <=> 2,5-Dioxopentanoate + H2O + CO2 (R02279, EC 4.2.1.41). Catalysed by 5-dehydro-4-deoxyglucarate dehydratase: G7Z12_28450.
D-Glucarate <=> 2-Dehydro-3-deoxy-D-glucarate. D-Glucarate <=> 2-Dehydro-3-deoxy-D-glucarate + H2O (R08056, EC 4.2.1.40). Catalysed by glucarate dehydratase: G7Z12_25105.
O-Succinyl-L-homoserine <=> 2-Oxobutanoate. O-Succinyl-L-homoserine + H2O <=> 2-Oxobutanoate + Succinate + Ammonia (R00999, EC 2.5.1.48). Catalysed by cystathionine gamma-synthase: G7Z12_13185.
O-Succinyl-L-homoserine <=> L-Homocysteine. O-Succinyl-L-homoserine + Hydrogen sulfide <=> L-Homocysteine + Succinate (R01288, EC 2.5.1.48). Catalysed by cystathionine gamma-synthase: G7Z12_13185.
L-Formylkynurenine <=> Formylanthranilate. L-Formylkynurenine + H2O <=> Formylanthranilate + L-Alanine (R03936, EC 3.7.1.3). Catalysed by kynureninase: kynU.
Anthranilate <=> L-Kynurenine. L-Kynurenine + H2O <=> Anthranilate + L-Alanine (R00987, EC 3.7.1.3). Catalysed by kynureninase: kynU.
3-Hydroxyanthranilate <=> Cinnavalininate. 2 3-Hydroxyanthranilate + 4 Oxygen <=> Cinnavalininate + 2 Superoxide + 2 Hydrogen peroxide + 2 H+ (R02670, EC 1.11.1.21, 1.11.1.6). Catalysed by catalase: G7Z12_07475; catalase-peroxidase: katG.
Nicotinate D-ribonucleotide <=> Deamino-NAD+. Deamino-NAD+ + H2O <=> AMP + Nicotinate D-ribonucleotide (R03004, EC 3.6.1.22). Catalysed by NAD+ diphosphatase: nudC (G7Z12_00700), nudC (G7Z12_12250).
dGDP <=> dGTP. dGTP + Pyruvate <=> dGDP + Phosphoenolpyruvate (R01858, EC 2.7.1.40). Catalysed by pyruvate kinase: pyk.
dGDP <=> dGMP. ATP + dGMP <=> ADP + dGDP (R02090, EC 2.7.4.8). Catalysed by guanylate kinase: gmk.
Links Enzyme N6-(lipoyl)lysine + 4-Methyl-2-oxopentanoate and [Dihydrolipoyllysine-residue (2-methylpropanoyl)transferase] S-(3-methylbutanoyl)dihydrolipoyllysine. 4-Methyl-2-oxopentanoate + Enzyme N6-(lipoyl)lysine <=> [Dihydrolipoyllysine-residue (2-methylpropanoyl)transferase] S-(3-methylbutanoyl)dihydrolipoyllysine + CO2 (R01702, EC 1.2.4.4). Catalysed by 2-oxoisovalerate dehydrogenase E1 component subunit alpha: pdhA.
L-Alanine <=> Pyruvate. L-Alanine + NAD+ + H2O <=> Pyruvate + Ammonia + NADH + H+ (R00396, EC 1.4.1.1). Catalysed by alanine dehydrogenase: ald (G7Z12_29050).
L-Alanine <=> D-Alanine (R00401, EC 5.1.1.1). Catalysed by alanine racemase: alr (G7Z12_21055), alr (G7Z12_36205).
L-Citrulline <=> L-Arginine. L-Arginine + H2O <=> L-Citrulline + Ammonia (R00552, EC 3.5.3.6). Catalysed by arginine deiminase: G7Z12_08725.
7,8-Diaminononanoate <=> 8-Amino-7-(carboxyamino)nonanoate. 7,8-Diaminononanoate + CO2 <=> 8-Amino-7-(carboxyamino)nonanoate (R12933, EC 6.3.3.3). Catalysed by dethiobiotin synthetase: bioD.
Urea <=> HCO3-. Urea + 2 H2O <=> HCO3- + 2 Ammonia (R13420, EC 3.5.1.5). Catalysed by urease subunit gamma/beta: ureA (G7Z12_10575).
Starch <=> Dextrin. Starch <=> Dextrin + Maltose (R02112, EC 3.2.1.1). Catalysed by alpha-amylase: G7Z12_04630; maltose alpha-D-glucosyltransferase / alpha-amylase: treS (G7Z12_11060).
Maltodextrin <=> Maltose. Maltodextrin + H2O <=> Maltose (R11262, EC 3.2.1.1). Catalysed by alpha-amylase: G7Z12_04630; maltose alpha-D-glucosyltransferase / alpha-amylase: treS.
Maltose <=> D-Glucose. Maltose + H2O <=> 2 D-Glucose (R00028, EC 3.2.1.20). Catalysed by alpha-glucosidase: G7Z12_07940.
Maltose <=> alpha,alpha-Trehalose (R01557, EC 5.4.99.16). Catalysed by maltose alpha-D-glucosyltransferase / alpha-amylase: treS.
Maltose <=> D-Glucose. Amylose + n D-Glucose <=> n Maltose (R05196, EC 2.4.1.25). Catalysed by 4-alpha-glucanotransferase: malQ.
Naringenin <=> Naringenin 7-O-beta-D-glucoside. Naringenin 7-O-beta-D-glucoside + H2O <=> Naringenin + beta-D-Glucose (R13081, EC 3.2.1.21). Catalysed by beta-glucosidase: G7Z12_03455, G7Z12_25175.
(S)-4-Hydroxymandelonitrile <=> Dhurrin. Dhurrin + H2O <=> (S)-4-Hydroxymandelonitrile + beta-D-Glucose (R10035, EC 3.2.1.21). Catalysed by beta-glucosidase: G7Z12_03455, G7Z12_25175.
N-Acylsphingosine <=> Glucosylceramide. Glucosylceramide + H2O <=> D-Glucose + N-Acylsphingosine (R01498, EC 3.2.1.45). Catalysed by glucosylceramidase: G7Z12_05275.
Galactosylceramide <=> GM4. Galactosylceramide + N-Acetylneuraminate <=> GM4 + H2O (R04018, EC 3.2.1.18). Catalysed by sialidase-1: G7Z12_26585.
D-Tagatose 6-phosphate <=> D-Tagatose 1,6-bisphosphate. D-Tagatose 6-phosphate + ATP <=> D-Tagatose 1,6-bisphosphate + ADP (R03236, EC 2.7.1.11). Catalysed by ATP-dependent phosphofructokinase / diphosphate-dependent phosphofructokinase: G7Z12_11120, G7Z12_27335.
Glycerone <=> Glycerone phosphate. Phosphoenolpyruvate + Glycerone <=> Pyruvate + Glycerone phosphate (R01012, EC 2.7.1.121). Catalysed by phosphoenolpyruvate---glycerone phosphotransferase subunit DhaK: dhaK (G7Z12_31845); phosphoenolpyruvate---glycerone phosphotransferase subunit DhaL: dhaL (G7Z12_31840).
Raffinose <=> Sucrose. Raffinose + H2O <=> D-Galactose + Sucrose (R01103, EC 3.2.1.22). Catalysed by alpha-galactosidase: G7Z12_05165.
Melibiose <=> D-Glucose. Melibiose + H2O <=> D-Galactose + D-Glucose (R01101, EC 3.2.1.22). Catalysed by alpha-galactosidase: G7Z12_05165.
D-Gal alpha 1->6D-Gal alpha 1->6D-Glucose <=> D-Galactose. D-Gal alpha 1->6D-Gal alpha 1->6D-Glucose + H2O <=> D-Galactose + Melibiose (R05549, EC 3.2.1.22). Catalysed by alpha-galactosidase: G7Z12_05165.
Raffinose <=> Stachyose. Stachyose + H2O <=> Raffinose + D-Galactose (R03634, EC 3.2.1.22). Catalysed by alpha-galactosidase: G7Z12_05165.
sn-Glycerol 3-phosphate <=> Glycerol. ATP + Glycerol <=> ADP + sn-Glycerol 3-phosphate (R00847, EC 2.7.1.30). Catalysed by glycerol kinase: glpK (G7Z12_12685), glpK (G7Z12_29785), glpK (G7Z12_32430), glpK (G7Z12_33395).
N-Acetyl-D-glucosamine 6-phosphate <=> D-Glucosamine 6-phosphate. N-Acetyl-D-glucosamine 6-phosphate + H2O <=> D-Glucosamine 6-phosphate + Acetate (R02059, EC 3.5.1.25). Catalysed by N-acetylglucosamine-6-phosphate deacetylase: nagA (G7Z12_14920).
N-Acetyl-D-glucosamine 6-phosphate <=> N-Acetylmuramic acid 6-phosphate. (R)-Lactate + N-Acetyl-D-glucosamine 6-phosphate <=> N-Acetylmuramic acid 6-phosphate + H2O (R08555, EC 4.2.1.126). Catalysed by N-acetylmuramic acid 6-phosphate etherase: murQ (G7Z12_14850).
Lactosylceramide <=> Globotriaosylceramide. H2O + Globotriaosylceramide <=> D-Galactose + Lactosylceramide (R05961, EC 3.2.1.22). Catalysed by alpha-galactosidase: G7Z12_05165.
CDP-diacylglycerol <=> Phosphatidylglycerophosphate. CDP-diacylglycerol + sn-Glycerol 3-phosphate <=> CMP + Phosphatidylglycerophosphate (R01801, EC 2.7.8.5). Catalysed by CDP-diacylglycerol---glycerol-3-phosphate 3-phosphatidyltransferase: pgsA (G7Z12_09660).
D-Glucose 6-phosphate <=> D-Fructose 6-phosphate (R00771, EC 5.3.1.9). Catalysed by glucose-6-phosphate isomerase: pgi.
D-Glucose 6-phosphate <=> 1D-myo-Inositol 3-phosphate (R07324, EC 5.5.1.4). Catalysed by myo-inositol-1-phosphate synthase: G7Z12_18220.
D-Ornithine <=> D-Arginine. D-Arginine + H2O <=> D-Ornithine + Urea (R02458, EC 3.5.3.10). Catalysed by guanidinobutyrase / D-arginase: speB (G7Z12_24160).
Cys-Gly <=> Glycine + L-Cysteine. Cys-Gly + H2O <=> L-Cysteine + Glycine (R00899, EC 3.4.11.2). Catalysed by aminopeptidase N: pepN (G7Z12_24630), pepN (G7Z12_24665), pepN (G7Z12_27940).
R-S-Cysteinylglycine <=> S-Substituted L-cysteine. R-S-Cysteinylglycine + H2O <=> S-Substituted L-cysteine + Glycine (R04951, EC 3.4.11.2). Catalysed by aminopeptidase N: pepN.
ITP <=> IMP. ITP + H2O <=> IMP + Diphosphate (R00720, EC 3.6.1.66). Catalysed by XTP/dITP diphosphohydrolase: rdgB.
ITP <=> IDP. ATP + IDP <=> ADP + ITP (R00722, EC 2.7.4.6). Catalysed by nucleoside-diphosphate kinase: ndk.
D-Xylose <=> D-Xylulose (R01432, EC 5.3.1.5). Catalysed by xylose isomerase: xylA.
Cob(I)alamin <=> Cobamide coenzyme. ATP + Cob(I)alamin <=> Triphosphate + Cobamide coenzyme (R01492, EC 2.5.1.17). Catalysed by cob(I)alamin adenosyltransferase: cobO.
O-Acetyl-L-homoserine <=> L-Homocysteine. O-Acetyl-L-homoserine + Thiosulfate + Thioredoxin + H+ <=> L-Homocysteine + Sulfite + Thioredoxin disulfide + Acetate (R02026). Catalysed by cystathionine gamma-synthase: G7Z12_13185.
Mannitol <=> D-Mannitol 1-phosphate. D-Mannitol 1-phosphate + H2O <=> Mannitol + Orthophosphate (R02167, EC 3.1.3.22). Catalysed by mannitol-1-/sugar-/sorbitol-6-phosphatase: G7Z12_26190.
Nicotinamide D-ribonucleotide <=> NAD+. NAD+ + H2O <=> AMP + Nicotinamide D-ribonucleotide (R00103, EC 3.6.1.22). Catalysed by NAD+ diphosphatase: nudC.
beta-D-Fructose 6-phosphate <=> alpha-D-Glucose 6-phosphate. alpha-D-Glucose 6-phosphate <=> beta-D-Fructose 6-phosphate (R02740, EC 5.3.1.9). Catalysed by glucose-6-phosphate isomerase: pgi.
2-Deoxy-D-ribose 5-phosphate <=> D-Glyceraldehyde 3-phosphate. 2-Deoxy-D-ribose 5-phosphate <=> D-Glyceraldehyde 3-phosphate + Acetaldehyde (R01066, EC 4.1.2.4). Catalysed by deoxyribose-phosphate aldolase: deoC (G7Z12_13450).
3-Oxoacyl-[acyl-carrier protein] <=> (3R)-3-Hydroxyacyl-[acyl-carrier protein]. (3R)-3-Hydroxyacyl-[acyl-carrier protein] + NADP+ <=> 3-Oxoacyl-[acyl-carrier protein] + NADPH + H+ (R02767, EC 1.1.1.100). Catalysed by 3-oxoacyl-[acyl-carrier protein] reductase: G7Z12_33480.
UDP-N-acetylmuramoyl-L-alanine <=> UDP-N-acetylmuramoyl-L-alanyl-D-glutamate. ATP + UDP-N-acetylmuramoyl-L-alanine + D-Glutamate <=> ADP + Orthophosphate + UDP-N-acetylmuramoyl-L-alanyl-D-glutamate (R02783, EC 6.3.2.9). Catalysed by UDP-N-acetylmuramoylalanine--D-glutamate ligase: G7Z12_27520.
UDP-N-acetylmuramoyl-L-alanyl-gamma-D-glutamyl-L-lysine <=> UDPMurNAc(oyl-L-Ala-D-gamma-Glu-L-Lys-D-Ala-D-Ala). ATP + UDP-N-acetylmuramoyl-L-alanyl-gamma-D-glutamyl-L-lysine + D-Alanyl-D-alanine <=> ADP + Orthophosphate + UDPMurNAc(oyl-L-Ala-D-gamma-Glu-L-Lys-D-Ala-D-Ala) (R04573, EC 6.3.2.10). Catalysed by UDP-N-acetylmuramoyl-tripeptide--D-alanyl-D-alanine ligase: murF.
XTP <=> Xanthosine 5'-phosphate. XTP + H2O <=> Xanthosine 5'-phosphate + Diphosphate (R02720, EC 3.6.1.66). Catalysed by XTP/dITP diphosphohydrolase: rdgB.
O-Acetyl-L-homoserine <=> L-Cystathionine. O-Acetyl-L-homoserine + L-Cysteine <=> L-Cystathionine + Acetate (R03217, EC 2.5.1.48). Catalysed by cystathionine gamma-synthase: G7Z12_13185.
2-Carboxy-2,5-dihydro-5-oxofuran-2-acetate <=> 3-Carboxy-cis,cis-muconate (R03307, EC 5.5.1.2). Catalysed by 3-carboxy-cis,cis-muconate cycloisomerase: pcaB (G7Z12_07815).
3-Carboxy-cis,cis-muconate <=> 3,4-Dihydroxybenzoate. 3,4-Dihydroxybenzoate + Oxygen <=> 3-Carboxy-cis,cis-muconate (R01631, EC 1.13.11.3). Catalysed by protocatechuate 3,4-dioxygenase, alpha subunit: pcaG (G7Z12_07820); protocatechuate 3,4-dioxygenase, beta subunit: pcaH (G7Z12_07825).
Cyanate <=> Carbamate. Cyanate + H+ + HCO3- <=> CO2 + Carbamate (R03546, EC 4.2.1.104). Catalysed by cyanate lyase: cynS (G7Z12_36630).
Carbamate <=> Carbamoyl phosphate. ATP + Carbamate <=> ADP + Carbamoyl phosphate (R01395, EC 6.3.5.5). Catalysed by carbamoyl-phosphate synthase large subunit: carB; carbamoyl-phosphate synthase small subunit: carA.
Glutaminyl-tRNA <=> L-Glutamyl-tRNA(Gln). Glutaminyl-tRNA + L-Glutamate + Orthophosphate + ADP <=> L-Glutamyl-tRNA(Gln) + L-Glutamine + ATP + H2O (R03905, EC 6.3.5.7). Catalysed by aspartyl-tRNA(Asn)/glutamyl-tRNA(Gln) amidotransferase subunit A: gatA (G7Z12_10745); aspartyl-tRNA(Asn)/glutamyl-tRNA(Gln) amidotransferase subunit B: gatB (G7Z12_10735); aspartyl-tRNA(Asn)/glutamyl-tRNA(Gln) amidotransferase subunit C: gatC (G7Z12_10750).
alpha-D-Galactosyl-(1->4)-beta-D-galactosyl-(1->4)-beta-D-glucosyl-(1<->1)-ceramide <=> Lactosylceramide. alpha-D-Galactosyl-(1->4)-beta-D-galactosyl-(1->4)-beta-D-glucosyl-(1<->1)-ceramide + H2O <=> D-Galactose + Lactosylceramide (R03618, EC 3.2.1.22). Catalysed by alpha-galactosidase: G7Z12_05165.
2-Methylbut-2-enoyl-CoA <=> (S)-2-Methylbutanoyl-CoA. (S)-2-Methylbutanoyl-CoA + Acceptor <=> 2-Methylbut-2-enoyl-CoA + Reduced acceptor (R03172, EC 1.3.8.7). Catalysed by acyl-CoA dehydrogenase: G7Z12_03920, G7Z12_08660, G7Z12_34880.
O-1-Alk-1-enyl-2-acyl-sn-glycero-3-phosphoethanolamine <=> 1-Alkenyl-2-acylglycerol. O-1-Alk-1-enyl-2-acyl-sn-glycero-3-phosphoethanolamine + H2O <=> 1-Alkenyl-2-acylglycerol + Ethanolamine phosphate (R07381, EC 3.1.4.3). Catalysed by phospholipase C: G7Z12_10705.
GM3 <=> Lactosylceramide. Lactosylceramide + N-Acetylneuraminate <=> GM3 + H2O (R03491, EC 3.2.1.18). Catalysed by sialidase-1: G7Z12_26585.
L-Selenocysteine <=> L-Selenocystathionine. O-Phosphorylhomoserine + L-Selenocysteine <=> L-Selenocystathionine + Orthophosphate (R04944, EC 2.5.1.48). Catalysed by cystathionine gamma-synthase: G7Z12_13185.
L-Selenocystathionine <=> Selenohomocysteine. L-Selenocystathionine + H2O <=> Selenohomocysteine + Ammonia + Pyruvate (R04941, EC 4.4.1.13). Catalysed by cysteine-S-conjugate beta-lyase: metC.
Selenohomocysteine <=> L-Selenomethionine. Selenohomocysteine + 5-Methyltetrahydropteroyltri-L-glutamate <=> L-Selenomethionine + Tetrahydropteroyltri-L-glutamate (R09365, EC 2.1.1.13, 2.1.1.14). Catalysed by 5-methyltetrahydrofolate--homocysteine methyltransferase: metH; 5-methyltetrahydropteroyltriglutamate--homocysteine methyltransferase: metE.
L-Selenocysteine <=> L-Selenocystathionine. O-Succinyl-L-homoserine + L-Selenocysteine <=> L-Selenocystathionine + Succinate (R04946, EC 2.5.1.48). Catalysed by cystathionine gamma-synthase: G7Z12_13185.
Cobalt-precorrin 3 <=> Cobalt-precorrin 4. Cobalt-precorrin 3 + S-Adenosyl-L-methionine <=> Cobalt-precorrin 4 + S-Adenosyl-L-homocysteine (R05809, EC 2.1.1.131). Catalysed by precorrin-2 C20-methyltransferase / precorrin-3B C17-methyltransferase: G7Z12_18920.
Linamarin <=> Acetone cyanohydrin. Linamarin + H2O <=> Acetone cyanohydrin + beta-D-Glucose (R10040, EC 3.2.1.21). Catalysed by beta-glucosidase: G7Z12_03455, G7Z12_25175.
(S)-2-Aminobutanoate <=> gamma-L-Glutamyl-L-2-aminobutyrate. ATP + L-Glutamate + (S)-2-Aminobutanoate <=> ADP + Orthophosphate + gamma-L-Glutamyl-L-2-aminobutyrate (R10993, EC 6.3.2.2). Catalysed by glutamate---cysteine ligase: egtA.
Daidzin <=> Daidzein. Daidzin + H2O <=> Daidzein + beta-D-Glucose (R13051, EC 3.2.1.21). Catalysed by beta-glucosidase: G7Z12_03455, G7Z12_25175.
Acyl-[acyl-carrier protein] + Malonyl-[acyl-carrier protein] <=> 3-Oxoacyl-[acyl-carrier protein] + CO2 + Acyl-carrier protein (R02768, EC 2.3.1.179). Catalysed by 3-oxoacyl-[acyl-carrier-protein] synthase II: G7Z12_24415.

[Other genes on the map]
atpB (G7Z12_11410): F-type H+-transporting ATPase subunit a [K02108]
atpE (G7Z12_11405): F-type H+-transporting ATPase subunit c [K02110]
atpD (G7Z12_11380): F-type H+/Na+-transporting ATPase subunit beta [K02112; EC 7.1.2.2, 7.2.2.1]
ctaD (G7Z12_26230): cytochrome c oxidase subunit I [K02274; EC 7.1.1.9]
ctaD (G7Z12_27180): cytochrome c oxidase subunit I [K02274; EC 7.1.1.9]
ctaD (G7Z12_29145): cytochrome c oxidase subunit I [K02274; EC 7.1.1.9]
coxB (G7Z12_27175): cytochrome c oxidase subunit II [K02275; EC 7.1.1.9]
G7Z12_27210: Rieske (2Fe-2S) protein [K03890; EC 7.1.1.8]
G7Z12_12850: penicillin-binding protein [K05366; EC 2.4.99.28, 3.4.16.4]
mrdA (G7Z12_24810): penicillin-binding protein 2 [K05515; EC 3.4.16.4]
G7Z12_03075: hypothetical protein [K21302; EC 3.1.3.64]
G7Z12_04835: acid phosphatase [K21302; EC 3.1.3.64]

Name of this pathway: Metabolic pathways - Streptomyces sp. ID38640
KEGG pathway stid01100

[Modules complete in this genome]
Valine/isoleucine biosynthesis, pyruvate => valine / 2-oxobutanoate => isoleucine (M00019)
Serine biosynthesis, glycerate-3P => serine (M00020)
C10-C20 isoprenoid biosynthesis, bacteria (M00364)
C10-C20 isoprenoid biosynthesis, archaea (M00365)
Histidine biosynthesis, PRPP => histidine (M00026)
Ornithine biosynthesis, glutamate => ornithine (M00028)
De novo purine biosynthesis, PRPP + glutamine => IMP (M00048)
Adenine ribonucleotide biosynthesis, IMP => ADP,ATP (M00049)
Ectoine biosynthesis, aspartate => ectoine (M00033)
beta-Oxidation, acyl-CoA synthesis (M00086)
NADH:quinone oxidoreductase, prokaryotes (M00144)
Succinate dehydrogenase, prokaryotes (M00149)
Citrate cycle, first carbon oxidation, oxaloacetate => 2-oxoglutarate (M00010)
Citrate cycle, second carbon oxidation, 2-oxoglutarate => oxaloacetate (M00011)
Glyoxylate cycle (M00012)
Glycolysis, core module involving three-carbon compounds (M00002)
Gluconeogenesis, oxaloacetate => fructose-6P (M00003)
Glycolysis (Embden-Meyerhof pathway), glucose => pyruvate (M00001)
Pentose phosphate pathway, non-oxidative phase, fructose-6P => ribose-5P (M00007)
Lysine biosynthesis, succinyl-DAP pathway, aspartate => lysine (M00016)
Coenzyme A biosynthesis, pantothenate => CoA (M00120)
Cobalamin biosynthesis, cobyrinate a,c-diamide => cobalamin (M00122)
Biotin biosynthesis, pimeloyl-ACP/CoA => biotin (M00123)
C5 isoprenoid biosynthesis, non-mevalonate pathway (M00096)
Assimilatory sulfate reduction, sulfate => H2S (M00176)
Purine degradation, xanthine => urea (M00546)
Cytochrome bc1 complex respiratory unit (M00151)
Cytochrome c oxidase, prokaryotes (M00155)
Glycine cleavage system (M00621)
Galactose degradation, Leloir pathway, galactose => alpha-D-glucose-1P (M00632)
UDP-Gal biosynthesis, Gal => UDP-Gal (M00554)
Isoleucine biosynthesis, threonine => 2-oxobutanoate => isoleucine (M00570)
F-type ATPase, prokaryotes and chloroplasts (M00157)
Phosphate acetyltransferase-acetate kinase pathway, acetyl-CoA => acetate (M00579)
Leucine biosynthesis, 2-oxoisovalerate => 2-oxoisocaproate (M00432)
Pyruvate oxidation, pyruvate => acetyl-CoA (M00307)
beta-Oxidation (M00087)
Lipoic acid biosynthesis, plants and bacteria, octanoyl-ACP => dihydrolipoyl-E2/H (M00881)
Pyrimidine deoxyribonucleotide biosynthesis, UDP => dTTP (M00938)
Proline metabolism (M00972)
Lysine degradation, bacteria, L-lysine => glutarate => succinate/acetyl-CoA (M00957)
UDP-GlcNAc biosynthesis, prokaryotes, Fru-6P => UDP-GlcNAc (M00909)
Pyridoxal phosphate biosynthesis, R5P + glyceraldehyde-3P + glutamine => pyridoxal-P (M00916)
UDP-MurNAc biosynthesis, Fru-6P => UDP-MurNAc (M00995)
Ornithine-ammonia cycle (M00978)
GDP-Man biosynthesis, Fru-6P => GDP-Man (M01000)
